One subsystem of Path2Models BMID000000142434, a genome-scale metabolic model of Propionibacterium acnes HL096PA1: 2 reactions and 6 genes.
The model assigns no subsystems; reactions are grouped by the KEGG pathway of their KEGG reaction, so a group may be only a fragment of its pathway. Arrows are two-way because the pipeline did not curate directions.

1. L-Alanine:NAD+ oxidoreductase (deaminating), EC 1.4.1.1
   H2O + L-alanine zwitterion + NAD(+) <-> H(+) + NADH(2-) + NH4(+) + pyruvate  (intracellular)
   Genes: PAGK_2172 or PAGK_2183

2. L-glutamate:NAD+ oxidoreductase (deaminating), EC 1.4.1.2, 1.4.1.3, 1.4.1.4
   H2O + NAD(+) + L-glutamate <-> H(+) + NADH(2-) + NH4(+) + 2-oxoglutarate  (intracellular)
   Genes: PAGK_0853 or PAGK_0665 or PAGK_1018 or PAGK_1019

Subsystem: Taurine and hypotaurine metabolism